One subsystem of KBase model GCF_000015585.1, a genome-scale metabolic model of Halorhodospira halophila SL1: 3 reactions and 2 genes.
The model file names no subsystems; reactions are grouped by the subsystem or pathway that their identifiers have in BiGG, VMH, KEGG or MetaCyc, so a group may be only a fragment of its pathway.

reaction | equation | compartment | EC | gene rule | PMID
alanine racemase | L-Alanine <=> D-Alanine | cytosol | 5.1.1.1 | HHAL_RS03350 | -
D-Alanine:2-oxoglutarate aminotransferase | 2-Oxoglutarate + D-Alanine <=> Pyruvate + D-Glutamate | cytosol | 2.6.1.21 | HHAL_RS05170 | -
D-AlanineD-Alanine ligase (ADP-forming) | ATP + 2 D-Alanine => ADP + Phosphate + H+ + Ala-Ala | cytosol | 6.3.2.4 | - | -

Subsystem: D-Alanine metabolism